One subsystem of AGORA2 Streptococcus sp GMD5S, a genome-scale metabolic model of Streptococcus sp GMD5S, version 2.01: 9 reactions and 9 genes.

1. Acetyl Coenzyme A C-Acetyltransferase, EC 2.3.1.9
   2 Acetyl-CoA <-> Acetoacetyl-CoA + Coenzyme A  (cytosol)
   Genes: GMD5S_RS0208760 or GMD5S_RS0208760

2. anthranilate synthase, EC 4.1.3.27
   chorismate + L-glutamine -> anthranilate + L-glutamate + proton + Pyruvate  (cytosol)
   Genes: GMD5S_RS0205915 and GMD5S_RS0205910

3. anthranilate phosphoribosyltransferase, EC 2.4.2.18
   anthranilate + 5-Phospho-alpha-D-ribose 1-diphosphate -> Diphosphate + N-(5-Phospho-D-ribosyl)anthranilate  (cytosol)
   Genes: GMD5S_RS0205905

4. phosphoribosylanthranilate isomerase, EC 5.3.1.24
   N-(5-Phospho-D-ribosyl)anthranilate <-> 1-(2-Carboxyphenylamino)-1-deoxy-D-ribulose 5-phosphate  (cytosol)
   Genes: GMD5S_RS0205895

5. indole-3-glycerol-phosphate synthase, EC 4.1.1.48
   1-(2-Carboxyphenylamino)-1-deoxy-D-ribulose 5-phosphate + proton -> C-(3-Indolyl)-glycerol 3-phosphate + Carbon dioxide + Water  (cytosol)
   Genes: GMD5S_RS0205900

6. tryptophan synthase (indoleglycerol phosphate), EC 4.2.1.20
   C-(3-Indolyl)-glycerol 3-phosphate + L-serine -> Glyceraldehyde 3-phosphate + Water + L-tryptophan  (cytosol)
   Genes: GMD5S_RS0205885 and (GMD5S_RS0205890 or GMD5S_RS0209575)

7. (1S,2R)-1-C-(indol-3-yl)glycerol 3-phosphate, EC 4.2.1.20
   C-(3-Indolyl)-glycerol 3-phosphate <-> Glyceraldehyde 3-phosphate + Indole  (cytosol)
   Genes: (GMD5S_RS0209575 or GMD5S_RS0205890) and GMD5S_RS0205885

8. tryptophan synthase (indole), EC 4.2.1.122, 4.2.1.20
   Indole + L-serine -> Water + L-tryptophan  (cytosol)
   Genes: GMD5S_RS0205885 and (GMD5S_RS0205890 or GMD5S_RS0209575)

9. anthranilate synthase 2, EC 4.1.3.27
   chorismate + Ammonium -> anthranilate + Water + proton + Pyruvate  (cytosol)
   Genes: GMD5S_RS0205915 and GMD5S_RS0205910

Subsystem: Tryptophan metabolism